Bile acid synthesis in Pseudomonas aeruginosa PAO1
Subsystem of reference_database_700 (csiro/PLUM), a genome-scale metabolic model of Pseudomonas aeruginosa PAO1. It holds 4 reactions.
The model file names no subsystems; reactions are grouped by the subsystem or pathway that their identifiers have in BiGG, VMH, KEGG or MetaCyc, so a group may be only a fragment of its pathway.

reaction | equation | compartment | EC | gene rule | PMID
Glycodeoxycholate Amidohydrolase | Deoxycholate + Glycine + H+ → Glycodeoxycholic Acid + H2O | cytosol | - | - | -
Taurocholic acid sulfotransferase | Taurocholic acid C26H45NO7S + 3'-Phosphoadenylyl sulfate → Taurocholic acid 3-sulfate + H+ + Adenosine 3',5'-bisphosphate | cytosol | - | - | -
RE1806 | 3alpha,7alpha,12alpha-Trihydroxy-5beta-cholestane + H+ + NADPH + O2 → 5beta-cholestane-3alpha,7alpha,12alpha,25-tetrol + H2O + NADP+ | cytosol | - | - | -
RE1846 | Deoxycholoyl-CoA + Taurine C2H7NO3S → Taurodeoxycholate + CoA + H+ | peroxisome | - | - | -